Inositol phosphate metabolism in Cutibacterium acnes HL086PA1
Subsystem of AGORA2 Cutibacterium acnes HL086PA1, a genome-scale metabolic model of Cutibacterium acnes HL086PA1, version 2.01. It holds 9 reactions and 14 genes.

1. inositol 2 dehydrogenase (INS2D), EC 1.1.1.18
   myo-inositol + NAD+ -> 2-Inosose + H+ + NADH  (cytosol)
   Genes: (HMPREF9591_RS10135 or WP_002520059.1 or HMPREF9591_RS10155 or HMPREF9591_RS10165) or WP_002516663.1

2. 2-Inosose dehydratase (2INSD), EC 4.2.1.44
   2-Inosose -> D-2,3-Diketo 4-deoxy-epi-inositol + H2O  (cytosol)
   Genes: WP_002516737.1 or HMPREF9591_RS10140

3. D-2,3-Diketo 4-deoxy-epi-inositol dehydratase (DKDID), EC 3.7.1
   D-2,3-Diketo 4-deoxy-epi-inositol + H2O -> 2-deoxy-5-keto-D-gluconic acid + H+  (cytosol)
   Genes: HMPREF9591_RS10185

4. 5-deoxy-glucuronate isomerase (EC 5.3.1.-) (5DGCLURI), EC 5.3.1.30
   5-Deoxy glucuronic acid <-> 2-deoxy-5-keto-D-gluconic acid  (cytosol)
   Genes: HMPREF9591_RS10190 or WP_002516676.1

5. 2-Deoxy-5-Keto-D-gluconate kinase (D5KGK), EC 2.7.1.92
   ATP + 2-deoxy-5-keto-D-gluconic acid -> ADP + 6-phosphonato-5-dehydro-2-deoxy-D-gluconate(3-) + H+  (cytosol)
   Genes: (WP_002516676.1 or HMPREF9591_RS10190) and HMPREF9591_RS10200

6. 2-Deoxy-5-keto-D-gluconate 6-phosphate aldolase (D5KGPA), EC 4.1.2.29
   6-phosphonato-5-dehydro-2-deoxy-D-gluconate(3-) -> Dihydroxyacetone phosphate + 3-oxopropanoate  (cytosol)
   Genes: HMPREF9591_RS10195

7. D-2,3-Dikety 4-deoxy-epi-inisitol dehydratase (DKDID2), EC 3.7.1.22
   D-2,3-Diketo 4-deoxy-epi-inositol + H2O -> 5-Deoxy glucuronic acid + H+  (cytosol)
   Genes: HMPREF9591_RS10185

8. myo-Inositol-hexakisphosphate 6-phosphohydrolase (MINOHPPH)
   H2O + myo-inositol hexakisphosphate(12-) <-> myo-inositol 1,3,4,5,6-pentakisphosphate(10-) + phosphate  (cytosol)
   Genes: HMPREF9591_RS06620

9. ATP:1-phosphatidyl-1D-myo-inositol-4-phosphate 5-phosphotransferase (PMIPPT)
   ATP + 1-phosphatidyl-1D-myo-inositol 4-phosphate(3-) <-> ADP + H+ + phosphatidylinositol 4,5-bisphosphate  (cytosol)
   Genes: WP_002516811.1

Genes: WP_002516737.1, HMPREF9591_RS10140, HMPREF9591_RS10190, WP_002516676.1, HMPREF9591_RS10200, HMPREF9591_RS10195, HMPREF9591_RS10185, HMPREF9591_RS10135, WP_002520059.1, HMPREF9591_RS10155, HMPREF9591_RS10165, WP_002516663.1, HMPREF9591_RS06620, WP_002516811.1